Cardiolipin Biosynthesis CL(16:0/16:1(9Z)/18:2(9Z,12Z)/22:0) (SMP0098363, PW099386)

Organism: Drosophila melanogaster
Category: Metabolite Pathway / Metabolic

Summary:
Cardiolipin (CL) is an important component of the inner mitochondrial membrane where it constitutes about 20% of the total lipid composition. It is essential for the optimal function of numerous enzymes that are involved in mitochondrial energy metabolism (Wikipedia). Cardiolipin biosynthesis occurs mainly in the mitochondria, but there also exists an alternative synthesis route for CDP-diacylglycerol that takes place in the endoplasmic reticulum. This second route may supplement this pathway. All membrane-localized enzymes are coloured dark green in the image. First, dihydroxyacetone phosphate (or glycerone phosphate) from glycolysis is used by the cytosolic enzyme glycerol-3-phosphate dehydrogenase [NAD(+)] to synthesize sn-glycerol 3-phosphate. Second, the mitochondrial outer membrane enzyme glycerol-3-phosphate acyltransferase esterifies an acyl-group to the sn-1 position of sn-glycerol 3-phosphate to form 1-acyl-sn-glycerol 3-phosphate (lysophosphatidic acid or LPA). Third, the enzyme 1-acyl-sn-glycerol-3-phosphate acyltransferase converts LPA into phosphatidic acid (PA or 1,2-diacyl-sn-glycerol 3-phosphate) by esterifying an acyl-group to the sn-2 position of the glycerol backbone. PA is then transferred to the inner mitochondrial membrane to continue cardiolipin synthesis. Fourth, magnesium-dependent phosphatidate cytidylyltransferase catalyzes the conversion of PA into CDP-diacylglycerol. Fifth, CDP-diacylglycerol--glycerol-3-phosphate 3-phosphatidyltransferase synthesizes phosphatidylglycerophosphate (PGP). Sixth, phosphatidylglycerophosphatase and protein-tyrosine phosphatase dephosphorylates PGP to form phosphatidylglycerol (PG). Last, cardiolipin synthase catalyzes the synthesis of cardiolipin by transferring a phosphatidyl group from a second CDP-diacylglycerol to PG. It requires a divalent metal cation cofactor.

Proteins:
Phosphatidate cytidylyltransferase (CdsA-RA, B6IDT4); BcDNA.GH07066 (mino, Q9Y137); 1-acyl-sn-glycerol-3-phosphate acyltransferase (Agpat1, Q9VYJ4); Glycerol-3-phosphate dehydrogenase [NAD(+)], cytoplasmic (Gpdh, Q9VML0); CDP-diacylglycerol--glycerol-3-phosphate 3-phosphatidyltransferase (PL D, Q9VE36); Phosphatidylglycerophosphatase and protein-tyrosine phosphatase 1 (PTPMT1, Q9VCI6); Probable cardiolipin synthase (CMP-forming) (CLS, Q9VBN4)

Metabolites:
CDP-DG(16:0/16:1(9Z)); CDP-DG(18:2(9Z,12Z)/22:0); CL(16:0/16:1(9Z)/18:2(9Z,12Z)/22:0); Coenzyme A; Cytidine monophosphate; Cytidine triphosphate; Dihydroxyacetone phosphate; Glycerol 3-phosphate; Hydrogen Ion; LPA(16:0/0:0); NAD; NADH; PA(16:0/16:1(9Z)); PG(16:0/16:1(9Z)); PGP(16:0/16:1(9Z)); Palmitoleyl-CoA; Palmityl-CoA; Phosphate; Pyrophosphate; Water

Reactions:
1. NADH + Dihydroxyacetone phosphate + Hydrogen Ion => NAD + Glycerol 3-phosphate; catalyst: Glycerol-3-phosphate dehydrogenase [NAD(+)], cytoplasmic (Gpdh)
2. Palmityl-CoA + Glycerol 3-phosphate => Coenzyme A + LPA(16:0/0:0); catalyst: BcDNA.GH07066 (mino)
3. LPA(16:0/0:0) + Palmitoleyl-CoA => Coenzyme A + PA(16:0/16:1(9Z)); catalyst: 1-acyl-sn-glycerol-3-phosphate acyltransferase (Agpat1)
4. Transport: PA(16:0/16:1(9Z)) [Mitochondrial Outer Membrane] => PA(16:0/16:1(9Z)) [Mitochondrial Inner Membrane]
5. Cytidine triphosphate + PA(16:0/16:1(9Z)) => CDP-DG(16:0/16:1(9Z)) + Pyrophosphate; catalyst: Phosphatidate cytidylyltransferase (CdsA-RA); EC 2.7.7.41
6. CDP-DG(16:0/16:1(9Z)) + Glycerol 3-phosphate => PGP(16:0/16:1(9Z)) + Cytidine monophosphate; catalyst: CDP-diacylglycerol--glycerol-3-phosphate 3-phosphatidyltransferase (PL D); EC 2.7.8.5
7. PGP(16:0/16:1(9Z)) + Water => PG(16:0/16:1(9Z)) + Phosphate; catalyst: Phosphatidylglycerophosphatase and protein-tyrosine phosphatase 1 (PTPMT1)
8. PG(16:0/16:1(9Z)) + CDP-DG(18:2(9Z,12Z)/22:0) => Cytidine monophosphate + CL(16:0/16:1(9Z)/18:2(9Z,12Z)/22:0); catalyst: Probable cardiolipin synthase (CMP-forming) (CLS)

Linked pathways:
Glycolysis via Dihydroxyacetone phosphate

References:
PMID 21676256, PMID 22409430, PMID 21985965, PMID 10731132, PMID 12537568, PMID 12537572